A KEGG organism pathway
Organism: Rhizobium rhizogenes K599 (Prokaryotes > Bacteria > Alphaproteobacteria > Rhizobium)
Genes are placed on KEGG's reference pathway by orthology. The organism may not use every step.

Reactions
Phenol => 4-Hydroxybenzoate. 4-Hydroxybenzoate <=> Phenol + CO2 (R01238, EC 4.1.1.61). Catalysed by flavin prenyltransferase: B0909_15915.
Crotonoyl-CoA => (S)-3-Hydroxybutanoyl-CoA. (S)-3-Hydroxybutanoyl-CoA <=> Crotonoyl-CoA + H2O (R03026, EC 4.2.1.17). Catalysed by enoyl-CoA hydratase: B0909_11855.

This pathway is Aminobenzoate degradation - Rhizobium rhizogenes K599.
KEGG pathway aro00627
Class: Metabolism > Xenobiotics biodegradation and metabolism
